A KEGG organism pathway
Organism: Agrobacterium vaccinii (Prokaryotes > Bacteria > Alphaproteobacteria > Agrobacterium)
The steps and any description are KEGG's general ones. This genome's genes are matched to them by orthology.

## Reactions
* Catechol => 2-Hydroxymuconate semialdehyde. Catechol + Oxygen <=> 2-Hydroxymuconate semialdehyde (R00816, EC 1.13.11.2). Catalysed by catechol 2,3-dioxygenase: HRR99_03825.
* 2-Hydroxymuconate <=> gamma-Oxalocrotonate (R03966, EC 5.3.2.6). Catalysed by 4-oxalocrotonate tautomerase: HRR99_00805.
* 4-Methylcatechol => 2-Hydroxy-5-methyl-cis,cis-muconic semialdehyde. 4-Methylcatechol + Oxygen <=> 2-Hydroxy-5-methyl-cis,cis-muconic semialdehyde (R05295, EC 1.13.11.2). Catalysed by catechol 2,3-dioxygenase: HRR99_03825.
* 2-Hydroxy-5-methyl-cis,cis-muconate <=> 2-Oxo-5-methyl-cis-muconate (R05389, EC 5.3.2.6). Catalysed by 4-oxalocrotonate tautomerase: HRR99_00805.
* trans-Cinnamate => cis-3-(3-Carboxyethenyl)-3,5-cyclohexadiene-1,2-diol. trans-Cinnamate + Oxygen + NADH + H+ <=> cis-3-(3-Carboxyethenyl)-3,5-cyclohexadiene-1,2-diol + NAD+ (R06783, EC 1.14.12.19). Catalysed by 3-phenylpropionate/trans-cinnamate dioxygenase ferredoxin reductase component: HRR99_04510.
* 2-Oxo-2,3-dihydrofuran-5-acetate => 3-Oxoadipate. 2-Oxo-2,3-dihydrofuran-5-acetate + H2O <=> 3-Oxoadipate (R02991, EC 3.1.1.24). Catalysed by 3-oxoadipate enol-lactonase: pcaD (HRR99_21725).
* 3,4-Dihydroxybenzoate => 3-Carboxy-cis,cis-muconate. 3,4-Dihydroxybenzoate + Oxygen <=> 3-Carboxy-cis,cis-muconate (R01631, EC 1.13.11.3). Catalysed by protocatechuate 3,4-dioxygenase, alpha subunit: pcaG (HRR99_21740); protocatechuate 3,4-dioxygenase, beta subunit: pcaH (HRR99_21735).
* 3-Carboxy-cis,cis-muconate => 2-Carboxy-2,5-dihydro-5-oxofuran-2-acetate. 2-Carboxy-2,5-dihydro-5-oxofuran-2-acetate <=> 3-Carboxy-cis,cis-muconate (R03307, EC 5.5.1.2). Catalysed by 3-carboxy-cis,cis-muconate cycloisomerase: HRR99_21745.
* 2-Carboxy-2,5-dihydro-5-oxofuran-2-acetate => 2-Oxo-2,3-dihydrofuran-5-acetate. 2-Carboxy-2,5-dihydro-5-oxofuran-2-acetate <=> 2-Oxo-2,3-dihydrofuran-5-acetate + CO2 (R03470, EC 4.1.1.44). Catalysed by 4-carboxymuconolactone decarboxylase: pcaC (HRR99_21730).
* 4-Hydroxybenzoate => 3,4-Dihydroxybenzoate. 4-Hydroxybenzoate + Oxygen + NADPH + H+ <=> 3,4-Dihydroxybenzoate + NADP+ + H2O (R01298, EC 1.14.13.2). Catalysed by p-hydroxybenzoate 3-monooxygenase: pobA (HRR99_21715).
* 2,3-Dihydroxytoluene => 2-Hydroxy-6-keto-2,4-heptadienoate. 2,3-Dihydroxytoluene + Oxygen <=> 2-Hydroxy-6-keto-2,4-heptadienoate (R04089, EC 1.13.11.2). Catalysed by catechol 2,3-dioxygenase: HRR99_03825.
* epsilon-Caprolactone => 6-Hydroxyhexanoic acid. epsilon-Caprolactone + H2O <=> 6-Hydroxyhexanoic acid (R03751, EC 3.1.1.17). Catalysed by gluconolactonase: HRR99_16475.
* 3-Vinylcatechol => 2-Hydroxy-6-oxoocta-2,4,7-trienoate. 3-Vinylcatechol + Oxygen <=> 2-Hydroxy-6-oxoocta-2,4,7-trienoate (R05404, EC 1.13.11.2). Catalysed by catechol 2,3-dioxygenase: HRR99_03825.
* Phenylpropanoate => cis-3-(Carboxy-ethyl)-3,5-cyclo-hexadiene-1,2-diol. Phenylpropanoate + Oxygen + NADH + H+ <=> cis-3-(Carboxy-ethyl)-3,5-cyclo-hexadiene-1,2-diol + NAD+ (R06782, EC 1.14.12.19). Catalysed by 3-phenylpropionate/trans-cinnamate dioxygenase ferredoxin reductase component: HRR99_04510.
* 1-Hydroxymethylnaphthalene => 1-Naphthaldehyde. 1-Hydroxymethylnaphthalene + NAD+ <=> 1-Naphthaldehyde + NADH + H+ (R06917, EC 1.1.1.1). Catalysed by alcohol dehydrogenase: HRR99_10235; S-(hydroxymethyl)glutathione dehydrogenase / alcohol dehydrogenase: HRR99_07815; alcohol dehydrogenase, propanol-preferring: HRR99_10235, HRR99_17355.
* (2-Naphthyl)methanol => 2-Naphthaldehyde. (2-Naphthyl)methanol + NAD+ <=> 2-Naphthaldehyde + NADH + H+ (R06927, EC 1.1.1.1). Catalysed by alcohol dehydrogenase: HRR99_10235; S-(hydroxymethyl)glutathione dehydrogenase / alcohol dehydrogenase: HRR99_07815; alcohol dehydrogenase, propanol-preferring: HRR99_10235, HRR99_17355.

Name of this pathway: Degradation of aromatic compounds - Agrobacterium vaccinii
KEGG pathway avq01220
Class: Pathway map

Microorganisms are known to be capable of degrading diverse chemical substances including man-made chemicals in the environment that are mostly aromatic compounds. This diagram illustrates combination patterns of reaction modules for biodegradation of aromatic compounds, consisting of three main types of ring dihydroxylation modules, followed by meta- or ortho-cleavage modules, together with an optional preprocessing module for converting methyl group to carboxyl group on the aromatic ring.
